GCA_000828055.2 (dienerlab/2026_strain_course): 3,8-divinyl-chlorophyllide a biosynthesis III (aerobic, light independent)
Organism: an organism or community that the file does not name
7 reactions and 3 genes.

1. Uroporphyrinogen-III carboxy-lyase, EC 4.1.1.37
   4 H+ + UroporphyrinogenIII → 4 CO2 + CoproporphyrinogenIII  (cytosol)
   Genes: CP010523_2_4855

2. Coproporphyrinogen:oxygen oxidoreductase(decarboxylating), EC 1.3.3.3
   2 H+ + O2 + CoproporphyrinogenIII → 2 H2O + 2 CO2 + ProtoporphyrinogenIX  (cytosol)
   Genes: CP010523_2_1333

3. Protoporphyrinogen-IX:oxygen oxidoreductase, EC 1.3.3.4
   3 O2 + 2 ProtoporphyrinogenIX → 6 H2O + 2 Protoporphyrin  (cytosol)
   Genes: CP010523_2_4880

4. protoporphyrinogen oxidase (aerobic), EC 1.3.3.4
   1.5 O2 + ProtoporphyrinogenIX → 3 H2O + Protoporphyrin  (cytosol)
   Genes: CP010523_2_4880

5. protoporphyrinogen oxidase (anaerobic), EC 1.3.3.4
   3 Fumarate + ProtoporphyrinogenIX → Protoporphyrin + 3 Succinate  (cytosol)
   Genes: CP010523_2_4880

6. coproporphyrinogen oxidase, EC 1.3.3.3
   2 H+ + 2 O2 + CoproporphyrinogenIII → 2 CO2 + 2 H2O2 + ProtoporphyrinogenIX  (cytosol)
   Genes: CP010523_2_1333

7. Uroporphyrinogen I carboxy-lyase, EC 4.1.1.37
   4 H+ + UroporphyrinogenI → 4 CO2 + CoproporphyrinogenI  (cytosol)
   Genes: CP010523_2_4855